AGORA2 Enterococcus faecalis T20: Reactions with no subsystem
Organism: Enterococcus faecalis T20
11 reactions and 11 genes.

reaction | equation | compartment | EC | gene rule | PMID
ATP synthase (four protons for one ATP) | ADP [cytosol] + 4 H+ [extracellular space] + phosphate [cytosol] -> ATP [cytosol] + H2O [cytosol] + 3 H+ [cytosol] | several | 3.6.3.14 | WMA_RS13090 and unknown gene and WMA_RS13095 and unknown gene and WMA_RS13085 and WMA_RS13080 and unknown gene and WMA_RS13100 and unknown gene | -
cytochrome oxidase bd (ubiquinol-8: 2 protons) | 2 H+ [cytosol] + 0.5 O2 [cytosol] + Ubiquinol-8 [cytosol] -> H2O [cytosol] + 2 H+ [extracellular space] + Ubiquinone-8 [cytosol] | several | 1.10.3.14 | 1169285.3.1630_19.peg or 1169285.3.1631.peg | -
frdo | Reduced ferredoxin + NADP+ -> Oxidized ferredoxin + H+ + NADPH | cytosol | 1.18.1.2 | - | -
hydrogenase (ubiquinone-8: 2 protons) | Hydrogen [cytosol] + 2 H+ [cytosol] + Ubiquinone-8 [cytosol] -> 2 H+ [extracellular space] + Ubiquinol-8 [cytosol] | several | 1.12.99.6 | unknown genes and WMA_RS11290 and unknown gene | -
NADH dehydrogenase (ubiquinone-8 ) | H+ + NADH + Ubiquinone-8 -> NAD+ + Ubiquinol-8 | cytosol | 1.6.5.3 | WMA_RS12210 or WMA_RS04765 or WMA_RS11260 | -
cytochrome oxidase bd (menaquinol-8: 2 protons) | 2 H+ [cytosol] + Menaquinol 8 [cytosol] + 0.5 O2 [cytosol] -> H2O [cytosol] + 2 H+ [extracellular space] + Menaquinone 8 [cytosol] | several | 1.10.3.12 | 1169285.3.1630_19.peg or 1169285.3.1631.peg | -
NADH dehydrogenase (menaquinone-8 & 0 protons) | H+ + Menaquinone 8 + NADH -> Menaquinol 8 + NAD+ | cytosol | 1.6.5.3 | WMA_RS11260 or WMA_RS12210 or WMA_RS04765 | -
Trimethylamine N-oxide reductase (menaquinol 8) | H+ + Menaquinol 8 + Trimethylamine N-oxide -> H2O + Menaquinone 8 + trimethylamine | cytosol | 1.6.6.9 | - | -
bio1 | 0.0079397 10-Formyltetrahydrofolate + 0.0079397 2-Demethylmenaquinone 8 + 0.0079397 5-Methyltetrahydrofolate + 0.0079397 acyl carrier protein + 0.0018061 Peptidoglycan polymer (n subunits) + 0.0079397 Adenosylcobalamin + 0.0018061 Anteisoheptadecanoyllipoteichoic acid (n=24), linked, unsubstituted + 0.0018061 Anteisoheptadecanoyllipoteichoic acid (n=24), linked, N-acetyl-D-glucosamine + 0.0018061 Anteisoheptadecanoyllipoteichoic acid (n=24), linked, D-alanine substituted + 0.0018061 Anteisoheptadecanoyllipoteichoic acid (n=24), linked, glucose substituted + 0.26756 L-alanine + 0.0079397 S-Adenosyl-L-methionine + 0.1934 L-arginine + 0.14833 L-asparagine + 0.14833 L-aspartate + 41.2914 ATP + 0.0079397 calcium(2+) + 0.0079397 Chloride + 0.0085871 cardiolipin (tetraoctadecanoyl, n-C18:0) + 0.0085871 cardiolipin (14-methyl-hexadecanoyl, anteiso-C17) + 0.0085871 cardiolipin (15-methyl-hexadecanoyl, iso-C17) + 0.0079397 CoA + 0.0079397 Co2+ + 0.026124 CTP + 0.0079397 Cu2+ + 0.056954 L-cysteine + 0.016691 dATP + 0.010186 dCTP + 0.010186 dGTP + DNA replication + 0.016691 dTTP + 0.0079397 FAD + 0.0079397 Fe2+ + 0.0079397 Fe3+ + 0.261 L-glutamine + 0.261 L-glutamate + 0.40933 Glycine + 0.0018061 glycerol teichoic acid (n=45), linked, unsubstituted + 0.0018061 glycerol teichoic acid (n=45), linked, D-ala substituted + 0.0018061 glycerol teichoic acid (n=45), linked, glucose substituted + 0.0079397 Reduced glutathione + 0.042403 GTP + 41.257 H+ + 0.081948 L-histidine + 0.0018061 Isoheptadecanoyllipoteichoic acid (n=24), linked, unsubstituted + 0.0018061 Isoheptadecanoyllipoteichoic acid (n=24), linked, N-acetyl-D-glucosamine + 0.0018061 Isoheptadecanoyllipoteichoic acid (n=24), linked, D-alanine substituted + 0.0018061 Isoheptadecanoyllipoteichoic acid (n=24), linked, glucose substituted + 0.27043 L-isoleucine + 0.0079397 potassium + 0.34746 L-leucine + 0.3237 L-lysine + 0.1135 L-methionine + 0.0079397 magnesium + 0.0079397 Mn2+ + 0.0079397 Menaquinone 8 + 0.0079397 NAD+ + 0.0079397 NADP+ + 0.0085871 phosphatidylethanolamine (dioctadecanoyl, n-C18:0) + 0.0085871 Phosphatidylethanolamine (14-methyl-hexadecanoyl, anteiso-C17) + 0.0085871 Phosphatidylethanolamine (15-methyl-hexadecanoyl, iso-C17) + 0.0085871 Phosphatidylglycerol (dioctadecanoyl, n-C18:0) + 0.0085871 Phosphatidylglycerol (14-methyl-hexadecanoyl, anteiso-C17) + 0.0085871 Phosphatidylglycerol (15-methyl-hexadecanoyl, iso-C17) + 0.17619 L-phenylalanine + 0.0079397 Protoheme + 0.16103 L-proline + Protein biosynthesis + 0.0079397 Putrescine + 0.0079397 Pyridoxal 5-phosphate + 0.0079397 Ubiquinone-8 + 0.0079397 Riboflavin + RNA transcription + 0.21675 L-serine + 0.0079397 Siroheme + 0.0079397 sulfate + 0.0079397 Spermidine + 0.0018061 Stearoyllipoteichoic acid (n=24), linked, unsubstituted + 0.0018061 Stearoyllipoteichoic acid (n=24), linked, N-acetyl-D-glucosamine + 0.0018061 Stearoyllipoteichoic acid (n=24), linked, D-alanine substituted + 0.0018061 Stearoyllipoteichoic acid (n=24), linked, glucose substituted + 0.0018061 minor teichoic acid (acetylgalactosamine glucose phosphate, n=30) + 0.0079397 5,6,7,8-Tetrahydrofolate + 0.0079397 Thiamine diphosphate + 0.18684 L-threonine + 0.054496 L-tryptophan + 0.11104 L-tyrosine + 0.0018061 Undecaprenyl diphosphate + 0.028225 UTP + 0.30772 L-valine + 0.0079397 Zinc -> 0.0072242 Peptidoglycan polymer (n-1 subunits) + 41.257 ADP + 0.0079397 apoprotein + Produced biomass + 0.0079397 Cobinamide + 0.0079397 5,6-Dimethylbenzimidazole + 45.354 H2O + 41.2491 phosphate + 0.1849 Diphosphate | cytosol | - | - | -
NADH dehydrogenase (demethylmenaquinone-8 & 0 protons) | 2-Demethylmenaquinone 8 + H+ + NADH -> 2-Demethylmenaquinol 8 + NAD+ | cytosol | 1.6.5.3 | WMA_RS12210 or WMA_RS04765 or WMA_RS11260 | -
Trimethylamine N-oxide reductase (demethylmenaquinol 8) | 2-Demethylmenaquinol 8 + H+ + Trimethylamine N-oxide -> 2-Demethylmenaquinone 8 + H2O + trimethylamine | cytosol | 1.6.6.9 | - | -